AGORA2 Clostridium papyrosolvens C7: Starch and sucrose metabolism
Organism: Clostridium papyrosolvens C7
6 reactions and 7 genes.

1. 1,4-beta-D-Glucan glucohydrolase, EC 3.2.1.21
   cellobiose + Water → 2 D-glucose  (cytosol)
   Genes: L323_RS30085 or L323_RS23900 or L323_RS31930
   MetaNetX MNXR6106

2. beta-glucosidase (methyl-alpha-D-glucoside), EC 3.2.1.21
   Water + alpha-Methyl-D-glucoside ⇌ D-glucose + methanol  (cytosol)
   Genes: L323_RS23900 or L323_RS31930 or L323_RS30085
   MetaNetX MNXR94312

3. beta-glucosidase, EC 3.2.1.21
   Water + beta-Methylglucoside ⇌ D-glucose + methanol  (cytosol)
   Genes: L323_RS30085 or L323_RS23900 or L323_RS31930
   MetaNetX MNXR94313

4. glycogen synthase (ADPGlc), EC 2.4.1.21
   ADP alpha-D-glucoside(2-) → ADP + Glycogen + proton  (cytosol)
   Genes: L323_RS26040 or L323_RS37665
   MetaNetX MNXR80378

5. glycogen phosphorylase
   Glycogen + hydrogenphosphate → D-Glucose 1-phosphate  (cytosol)
   Genes: L323_RS30935
   MetaNetX MNXR93939

6. Alpha-Glucosidase, EC 3.2.1.20
   Water + Maltose → 2 D-glucose  (cytosol)
   Genes: L323_RS27790
   KEGG R00028; MetaNetX MNXR101350